One subsystem of Achromobacter xylosoxidans GCA_001707475.1 (cristalzucsd/Achromobacter_xylosoxidans), a genome-scale metabolic model of Achromobacter xylosoxidans: 14 reactions and 12 genes.
The model file names no subsystems; reactions are grouped by the subsystem or pathway that their identifiers have in BiGG, VMH, KEGG or MetaCyc, so a group may be only a fragment of its pathway.

reaction | equation | compartment | EC | gene rule | PMID
Murein polymerizing transglycosylase | 2 Undecaprenyl-diphospho-N-acetylmuramoyl-(N-acetylglucosamine)-L-ala-D-glu-meso-2,6-diaminopimeloyl-D-ala-D-ala [cytoplasm] => 2 H+ [cytoplasm] + Two linked disacharide pentapeptide murein units (uncrosslinked, middle of chain) [periplasm] + 2 Undecaprenyl diphosphate [cytoplasm] | several | - | (G_OCZ75942__46__1 and G_OCZ73512__46__1) or (G_ODA00534__46__1 and G_OCZ75942__46__1) or (G_ODA05836__46__1 and G_OCZ75942__46__1) or (G_OCZ92363__46__1 and G_OCZ75942__46__1) | -
Murein polymerizing transglycosylase 2 (three linked units) | Two linked disacharide pentapeptide murein units (uncrosslinked, middle of chain) [periplasm] + Undecaprenyl-diphospho-N-acetylmuramoyl-(N-acetylglucosamine)-L-ala-D-glu-meso-2,6-diaminopimeloyl-D-ala-D-ala [cytoplasm] => H+ [cytoplasm] + Undecaprenyl diphosphate [cytoplasm] + Three linked disacharide pentapeptide murein units (uncrosslinked, middle of chain) [periplasm] | several | - | (G_OCZ75942__46__1 and G_OCZ73512__46__1) or (G_ODA00534__46__1 and G_OCZ75942__46__1) or (G_ODA05836__46__1 and G_OCZ75942__46__1) or (G_OCZ92363__46__1 and G_OCZ75942__46__1) | -
Murein crosslinking transpeptidase 1A:(A2pm->D-ala) (periplasm) | Three linked disacharide pentapeptide murein units (uncrosslinked, middle of chain) => Three disacharide linked murein units (pentapeptide crosslinked tetrapeptide (A2pm->D-ala) tetrapeptide corsslinked tetrapeptide (A2pm->D-ala)) (middle of chain) + 2 D-Alanine | periplasm | - | (G_OCZ70502__46__1 and G_OCZ75938__46__1 and G_ODA00534__46__1) or (G_OCZ70502__46__1 and G_OCZ75938__46__1 and G_OCZ92363__46__1) | -
Murein D,D-carboxypeptidase (murein5px4px4p) (periplasm) | H2O + Three disacharide linked murein units (pentapeptide crosslinked tetrapeptide (A2pm->D-ala) tetrapeptide corsslinked tetrapeptide (A2pm->D-ala)) (middle of chain) => D-Alanine + Three disacharide linked murein units (tetrapeptide crosslinked tetrapeptide (A2pm->D-ala) & tetrapeptide corsslinked tetrapeptide (A2pm->D-ala)) (middle of chain) | periplasm | 3.4.16.4 | G_ODA00394__46__1 or G_OCZ87231__46__1 or G_OCZ87231__46__1 or G_OCZ70502__46__1 or G_OCZ66975__46__1 | -
Murein D,D-carboxypeptidase (murein5p5p) (periplasm) | Two linked disacharide pentapeptide murein units (uncrosslinked, middle of chain) + H2O => Two linked disacharide pentapeptide and tetrapeptide murein units (uncrosslinked, middle of chain) + D-Alanine | periplasm | 3.4.16.4 | G_ODA00394__46__1 or G_OCZ87231__46__1 or G_OCZ87231__46__1 or G_OCZ70502__46__1 or G_OCZ66975__46__1 | -
Murein D,D-carboxypeptidase (murein5p4p) (periplasm) | H2O + Two linked disacharide pentapeptide and tetrapeptide murein units (uncrosslinked, middle of chain) => Two linked disacharide tetrapeptide murein units (uncrosslinked, middle of chain) + D-Alanine | periplasm | 3.4.16.4 | G_ODA00394__46__1 or G_OCZ87231__46__1 or G_OCZ87231__46__1 or G_OCZ70502__46__1 or G_OCZ66975__46__1 | -
Murein L,D-carboxypeptidase (murein4p4p) (periplasm) | H2O + Two linked disacharide tetrapeptide murein units (uncrosslinked, middle of chain) => D-Alanine + Two linked disacharide tetrapeptide and tripeptide murein units (uncrosslinked, middle of chain) | periplasm | 3.4.17.13 | G_OCZ77406__46__1 or G_OCZ74961__46__1 | -
Murein L,D-carboxypeptidase (murein4p3p) (periplasm) | H2O + Two linked disacharide tetrapeptide and tripeptide murein units (uncrosslinked, middle of chain) => Two linked disacharide tripeptide murein units (uncrosslinked, middle of chain) + D-Alanine | periplasm | 3.4.17.13 | G_OCZ77406__46__1 or G_OCZ74961__46__1 | -
Murein L,D-carboxypeptidase (murein5p5p) (periplasm) | Two linked disacharide pentapeptide murein units (uncrosslinked, middle of chain) + H2O => D-Alanyl-D-alanine + Two linked disacharide pentapeptide and tripeptide murein units (uncrosslinked, middle of chain) | periplasm | 3.4.17.13 | G_OCZ77406__46__1 or G_OCZ74961__46__1 | -
Murein D,D-carboxypeptidase (murein5p3p) (periplasm) | H2O + Two linked disacharide pentapeptide and tripeptide murein units (uncrosslinked, middle of chain) => D-Alanine + Two linked disacharide tetrapeptide and tripeptide murein units (uncrosslinked, middle of chain) | periplasm | 3.4.16.4 | G_ODA00394__46__1 or G_OCZ87231__46__1 or G_OCZ87231__46__1 or G_OCZ70502__46__1 or G_OCZ66975__46__1 | -
Murein crosslinking transpeptidase 1A:(A2pm->D-ala) (periplasm) | Two linked disacharide pentapeptide murein units (uncrosslinked, middle of chain) => Two disacharide linked murein units, pentapeptide crosslinked tetrapeptide (A2pm->D-ala) (middle of chain) + D-Alanine | periplasm | - | (G_OCZ70502__46__1 and G_OCZ75938__46__1 and G_ODA00534__46__1) or (G_OCZ70502__46__1 and G_OCZ75938__46__1 and G_OCZ92363__46__1) | -
Murein D,D-carboxypeptidase (murein5px4p) (periplasm) | H2O + Two disacharide linked murein units, pentapeptide crosslinked tetrapeptide (A2pm->D-ala) (middle of chain) => Two disacharide linked murein units, tetrapeptide corsslinked tetrapeptide (A2pm->D-ala) (middle of chain) + D-Alanine | periplasm | 3.4.16.4 | G_ODA00394__46__1 or G_OCZ66975__46__1 or G_OCZ87231__46__1 or G_ODA00394__46__1 or G_OCZ66975__46__1 or G_ODA00394__46__1 or G_OCZ66975__46__1 | -
Murein L,D-carboxypeptidase (murein5px4p) (periplasm) | H2O + Two disacharide linked murein units, pentapeptide crosslinked tetrapeptide (A2pm->D-ala) (middle of chain) => Two disacharide linked murein units, tripeptide crosslinked tetrapeptide (A2pm->D-ala) (middle of chain) + D-Alanyl-D-alanine | periplasm | 3.4.17.13 | G_OCZ77406__46__1 or G_OCZ74961__46__1 | -
Murein L,D-carboxypeptidase (murein5px3p) (periplasm) | H2O + Two disacharide linked murein units, pentapeptide corsslinked tripeptide (A2pm->A2pm) (middle of chain) => D-Alanyl-D-alanine + Two disacharide linked murein units, tripeptide crosslinked tripeptide (A2pm->A2pm) (middle of chain) | periplasm | 3.4.17.13 | G_OCZ77406__46__1 or G_OCZ74961__46__1 | -

Genes: G_ODA00394__46__1, G_OCZ66975__46__1, G_OCZ87231__46__1, G_OCZ75942__46__1, G_OCZ73512__46__1, G_ODA00534__46__1, G_ODA05836__46__1, G_OCZ92363__46__1, G_OCZ70502__46__1, G_OCZ77406__46__1, G_OCZ74961__46__1, G_OCZ75938__46__1

Subsystem: Murein Biosynthesis